Leptospira_interrogans_serovar_Copenhageni_str._Fiocruz_L1-130_SEED_model (yw595/SEED): genome-scale metabolic model of Leptospira interrogans serovar Copenhageni
File Seed267671.1.xml in the GitHub repository yw595/SEED.

The model has 861 reactions, 966 metabolites and 564 genes. Metabolites by compartment: cytosol 843, extracellular 123.

Subsystems (reactions, genes):
- Reactions with no subsystem: 400, 178
- Exchange and demand reactions: 62, 0
- Coenzyme B12 biosynthesis: 22, 13
- Folate Biosynthesis: 17, 9
- Methionine Biosynthesis: 17, 12
- pyrimidine conversions: 14, 6
- TCA Cycle: 14, 16
- Branched-Chain Amino Acid Biosynthesis: 13, 10
- Heme and Siroheme Biosynthesis: 13, 10
- De Novo Purine Biosynthesis: 12, 14
- Purine conversions: 12, 9
- Fatty Acid Biosynthesis FASII: 10, 8
- KDO2-Lipid A biosynthesis: 10, 10
- Coenzyme A Biosynthesis: 10, 10
- Tryptophan synthesis: 9, 8
- Mevalonate Branch of Isoprenoid Biosynthesis: 9, 7
- Histidine Biosynthesis: 8, 9
- n-Phenylalkanoic acid degradation: 8, 3
- Riboflavin, FMN and FAD metabolism: 8, 6
- Common Pathway For Synthesis of Aromatic Compounds (DAHP synthase to chorismate): 7, 8
- Cobalamin synthesis: 7, 7
- Arginine Biosynthesis: 7, 6
- Methionine Salvage: 6, 5
- Glycolysis and Gluconeogenesis: 6, 6
- Pyridoxin (Vitamin B6) Biosynthesis: 6, 5
- Glycerol and Glycerol-3-phosphate Uptake and Utilization: 6, 6
- NAD and NADP cofactor biosynthesis global: 6, 5
- Thiamin biosynthesis: 6, 5
- Pterin biosynthesis: 5, 2
- Leucine Degradation and HMG-CoA Metabolism: 5, 7
- Lysine Biosynthesis DAP Pathway: 5, 5
- Pentose phosphate pathway: 4, 6
- dTDP-rhamnose synthesis: 4, 5
- Ubiquinone Biosynthesis: 4, 7
- Isoleucine degradation: 4, 8
- Pyruvate metabolism II: acetyl-CoA, acetogenesis from pyruvate: 4, 5
- Threonine and Homoserine Biosynthesis: 4, 4
- Inorganic Sulfur Assimilation: 4, 4
- Proline Synthesis: 4, 3
- Biotin biosynthesis: 4, 4
- Formaldehyde assimilation: Ribulose monophosphate pathway: 4, 3
- Glutamine, Glutamate, Aspartate and Asparagine Biosynthesis: 4, 6
- LOS core oligosaccharide biosynthesis: 4, 5
- Alanine biosynthesis: 3, 3
- Sialic Acid Metabolism: 3, 3
- Isoprenoid Biosynthesis: 3, 2
- Pyruvate metabolism I: anaplerotic reactions, PEP: 3, 4
- Glycine cleavage system: 3, 4
- Phenylalanine and Tyrosine Branches from Chorismate: 3, 1
- Macromolecule biosynthesis: 3, 100
- Butanol Biosynthesis: 2, 5
- Lactose and Galactose Uptake and Utilization: 2, 2
- Carotenoids: 2, 2
- Mannose Metabolism: 2, 2
- Serine Biosynthesis: 2, 3
- Polyamine Metabolism: 2, 3
- Methylcitrate cycle: 2, 1
- Sucrose Metabolism: 2, 1
- Glutathione synthesis: 2, 2
- Glycerolipid and Glycerophospholipid Metabolism in Bacteria: 2, 2
- Methylglyoxal Metabolism: 2, 2
- Propionyl-CoA to Succinyl-CoA Module: 2, 5
- CMP-N-acetylneuraminate Biosynthesis: 1, 1
- Teichoic and lipoteichoic acids biosynthesis: 1, 1
- Chitin and N-acetylglucosamine utilization: 1, 1
- Methicillin resistance in Staphylococci: 1, 1
- D-ribose utilization: 1, 1
- Lysine degradation: 1, 2
- Colanic acid biosynthesis: 1, 1
- Nudix proteins (nucleoside triphosphate hydrolases): 1, 2
- Valine degradation: 1, 3
- N-linked Glycosylation in Bacteria: 1, 4
- Protein Acetylation and Deacetylation in Bacteria: 1, 1
- Phenylalanine synthesis: 1, 1
- Protection from Reactive Oxygen Species: 1, 1
- D-galactarate, D-glucarate and D-glycerate catabolism: 1, 1
- Catechol branch of beta-ketoadipate pathway: 1, 1
- One-carbon metabolism by tetrahydropterines: 1, 1
- Choline and Betaine Uptake and Betaine Biosynthesis: 1, 1
- Calvin-Benson cycle: 1, 1
- Serine-glyoxylate cycle: 1, 1
- Menaquinone and Phylloquinone Biosynthesis: 1, 2
- tRNA processing: 1, 3
- Fermentations: Mixed acid: 1, 1
- MLST: 1, 1
- Glu-tRNA(Gln) transamidation: 1, 1
- Entner-Doudoroff Pathway: 1, 1
- Terminal cytochrome C oxidases: 1, 4
- Chorismate Synthesis: 1, 2
- tRNA modification Archaea Henri: 1, 1

Biomass reaction Biomass: 34.7965 H2O + 40.1701 ATP + 0.00392631 NAD + 0.00392631 NADP + 0.00392631 CoA + 0.00392631 FAD + 0.00392631 Pyridoxal phosphate + 0.00392631 S-Adenosyl-L-methionine + 0.256013 L-Glutamate + 0.00392631 Heme + 0.00392631 Mn2+ + 0.595803 Glycine + 0.00392631 Zn2+ + 0.500058 L-Alanine + 0.209101 GTP + 0.333546 L-Lysine + 0.234679 L-Aspartate + 0.00392631 GSH + 0.00392631 Sulfate + 0.288275 L-Arginine + 0.129877 CTP + 0.256013 L-Glutamine + 0.209702 L-Serine + 0.00392631 TPP + 0.00392631 Cu2+ + 0.149341 L-Methionine + 0.140267 UTP + 0.00392631 Ca2+ + 0.0551573 L-Tryptophan + 0.180562 L-Phenylalanine + 0.134251 L-Tyrosine + 0.0889802 L-Cysteine + 0.00392631 Tetrahydrofolate + 0.00392631 Cl- + 0.438657 L-Leucine + 0.0152622 dATP + 0.0926226 L-Histidine + 0.215426 L-Proline + 0.234679 L-Asparagine + 0.00392631 Co2+ + 0.411598 L-Valine + 0.246647 L-Threonine + 0.00392631 Calomide + 0.00392631 10-Formyltetrahydrofolate + 0.00392631 K+ + 0.00392631 Riboflavin + 0.00823416 dGTP + 0.00392631 Mg_Mg + 0.00392631 Spermidine + 0.282551 L-Isoleucine + 0.00392631 5-Methyltetrahydrofolate + 0.00823416 dCTP + 0.0152622 TTP + 0.00392631 Siroheme + 0.0290879 Bactoprenyl diphosphate + 0.00392631 Fe2+ + 0.00392631 fe3 + 0.00392631 ACP + 0.0290879 core oligosaccharide lipid A + 0.00392631 Ubiquinone-8 + 0.0290879 Peptidoglycan polymer (n subunits) + Protein biosynthesis + DNA replication + RNA transcription => 40 ADP + 39.9961 Phosphate + 0.60239 PPi + 40 H+ + 0.00392631 Dimethylbenzimidazole + 0.00392631 Cobinamide + Biomass + 0.00392631 apo-ACP + 0.0290879 Peptidoglycan polymer (n-1 subunits)